# Phosphonate and phosphinate metabolism - Psychrobacter sp. P11G5
KEGG pathway psyg00440
Organism: Psychrobacter sp. P11G5 (Prokaryotes > Bacteria > other Gammaproteobacteria > Psychrobacter)
Derived from the reference map by orthology, which does not show that the pathway is active here.
Class: Metabolism > Metabolism of other amino acids

[Reactions]
* N-Monomethyl-2-aminoethylphosphonate => Phosphonoacetaldehyde. N-Monomethyl-2-aminoethylphosphonate + Oxygen + H2O <=> Phosphonoacetaldehyde + Methylamine + Hydrogen peroxide (R13384, EC 1.5.3.27). Catalysed by 2-(methylaminoethyl)phosphonate oxidase: AK825_06990.
* 2-Aminoethylphosphonate => Phosphonoacetaldehyde. 2-Aminoethylphosphonate + Oxygen + H2O <=> Phosphonoacetaldehyde + Ammonia + Hydrogen peroxide (R13389, EC 1.5.3.27). Catalysed by 2-(methylaminoethyl)phosphonate oxidase: AK825_06990.
